Lactobacillus jensenii IM11 (Tjmoutinho/Lactobacillus): Riboflavin metabolism
Organism: Lactobacillus jensenii IM11
8 reactions and 6 genes.
The model file names no subsystems; reactions are grouped by the subsystem or pathway that their identifiers have in BiGG, VMH, KEGG or MetaCyc, so a group may be only a fragment of its pathway.

reaction | equation | compartment | EC | gene rule | PMID
rxn05040_c: D-ribulose 5-phosphate formate-lyase (L-3,4-dihydroxybutan-2-one 4-phosphate-forming) | D-Ribulose5-phosphate -> Formate + H+ + 3-4-dihydroxy-2-butanone4-phosphate | cytosol | 4.1.99.12 | 1434652_._3_._peg_._1066 and 1434652_._3_._peg_._1066 | -
rxn03080_c: 5-amino-6-(D-ribitylamino)uracil butanedionetransferase | 4--1-D-Ribitylamino-5-aminouracil + 3-4-dihydroxy-2-butanone4-phosphate <-> 2 H2O + Phosphate + H+ + 6-7-Dimethyl-8--1-D-ribityllumazine | cytosol | 2.5.1.78 | 1434652_._3_._peg_._1065 | -
rxn00048_c: 6,7-Dimethyl-8-(1-D-ribityl)lumazine:6,7-dimethyl-8-(1-D-ribityl)lumazine 2,3-butanediyltransferase | H+ + 2 6-7-Dimethyl-8--1-D-ribityllumazine -> Riboflavin + 4--1-D-Ribitylamino-5-aminouracil | cytosol | 2.5.1.9 | 1434652_._3_._peg_._1067 | -
rxn00392_c: ATP:riboflavin 5'-phosphotransferase | ATP + Riboflavin <-> ADP + FMN + H+ | cytosol | 2.7.1.26 | 1434652_._3_._peg_._626 and 1434652_._3_._peg_._626 | -
rxn00122_c: ATP:FMN adenylyltransferase | ATP + FMN -> PPi + FAD | cytosol | 2.7.7.2 | 1434652_._3_._peg_._626 and 1434652_._3_._peg_._626 | -
rxn00300_c: GTP 7,8-8,9-dihydrolase (diphosphate-forming) | 3 H2O + GTP -> PPi + Formate + 3 H+ + 2,5-Diamino-6-(5'-phosphoribosylamino)-4-pyrimidineone | cytosol | 3.5.4.25 | 1434652_._3_._peg_._1066 | -
rxn02475_c: 2,5-Diamino-6-hydroxy-4-(5-phosphoribosylamino)-pyrimidine 2-aminohydrolase | H2O + H+ + 2,5-Diamino-6-(5'-phosphoribosylamino)-4-pyrimidineone -> NH3 + 5-Amino-6--5-phosphoribosylaminouracil | cytosol | 3.5.4.26 | (1434652_._3_._peg_._1068 and 1434652_._3_._peg_._1068) or 1434652_._3_._peg_._27 | -
rxn02474_c: 5-amino-6-(5-phosphoribitylamino)uracil:NADP+ 1'-oxidoreductase | NADP + 5-Amino-6--5-phosphoribitylaminouracil <-> NADPH + H+ + 5-Amino-6--5-phosphoribosylaminouracil | cytosol | 1.1.1.193 | 1434652_._3_._peg_._1068 or 1434652_._3_._peg_._1068 | -

Genes: 1434652_._3_._peg_._1066, 1434652_._3_._peg_._626, 1434652_._3_._peg_._1065, 1434652_._3_._peg_._1067, 1434652_._3_._peg_._1068, 1434652_._3_._peg_._27